# De Novo Triacylglycerol Biosynthesis TG(i-19:0/i-22:0/16:0) (SMP0103664, PW104704)

Organism: Mus musculus
Category: Metabolic

## Steps
1. NADH + Dihydroxyacetone phosphate + Hydrogen Ion => NAD + Glycerol 3-phosphate; enzyme: Glycerol-3-phosphate dehydrogenase [NAD(+)], cytoplasmic (Gpd1)
2. Isononadecanoyl-CoA + Glycerol 3-phosphate => Coenzyme A + LPA(i-19:0/0:0); enzyme: Glycerol-3-phosphate acyltransferase 1, mitochondrial (Gpam)
3. Transport: LPA(i-19:0/0:0) [Mitochondrial Outer Membrane] => LPA(i-19:0/0:0) [Endoplasmic Reticulum Membrane]
4. LPA(i-19:0/0:0) + Isodocosanoyl-CoA => Coenzyme A + PA(i-19:0/i-22:0); enzyme: 1-acyl-sn-glycerol-3-phosphate acyltransferase beta (Agpat2)
5. Water + PA(i-19:0/i-22:0) => DG(i-19:0/i-22:0/0:0) + Phosphate; enzyme: Phosphatidate phosphatase LPIN1 (Lpin1)
6. DG(i-19:0/i-22:0/0:0) + Palmityl-CoA => Coenzyme A + TG(i-19:0/i-22:0/16:0); enzyme: Diacylglycerol O-acyltransferase 1 (Dgat1)

## Linked pathways
Glycolysis via Dihydroxyacetone phosphate

## Proteins
Diacylglycerol O-acyltransferase 1 (Dgat1, Q9Z2A7); Glycerol-3-phosphate acyltransferase 1, mitochondrial (Gpam, Q61586); Phosphatidate phosphatase LPIN1 (Lpin1, Q91ZP3); 1-acyl-sn-glycerol-3-phosphate acyltransferase beta (Agpat2, Q8K3K7); Glycerol-3-phosphate dehydrogenase [NAD(+)], cytoplasmic (Gpd1, P13707)

## Metabolites
Coenzyme A; DG(i-19:0/i-22:0/0:0); Dihydroxyacetone phosphate; Glycerol 3-phosphate; Hydrogen Ion; Isodocosanoyl-CoA; Isononadecanoyl-CoA; LPA(i-19:0/0:0); NAD; NADH; PA(i-19:0/i-22:0); Palmityl-CoA; Phosphate; TG(i-19:0/i-22:0/16:0); Water

## Summary
A triglyceride (TG, triacylglycerol, TAG, or triacylglyceride) is an ester derived from glycerol and three fatty acids. Triglycerides are the main constituents of body fat in humans and other animals, as well as vegetable fat. They are also present in the blood to enable the bidirectional transference of adipose fat and blood glucose from the liver, and are a major component of human skin oils (Wikipedia). De novo biosynthesis of triglycerides is also known as the phosphatidic acid pathway, and it is mainly associated with the liver and adipose tissue. All membrane-localized enzymes are coloured dark green in the image. First, dihydroxyacetone phosphate (or glycerone phosphate) from glycolysis is used by the cytosolic enzyme glycerol-3-phosphate dehydrogenase [NAD(+)] to synthesize sn-glycerol 3-phosphate. Second, the mitochondrial outer membrane enzyme glycerol-3-phosphate acyltransferase esterifies an acyl-group to the sn-1 position of sn-glycerol 3-phosphate to form 1-acyl-sn-glycerol 3-phosphate (lysophosphatidic acid or LPA). The next three steps are localized to the endoplasmic reticulum membrane. The enzyme 1-acyl-sn-glycerol-3-phosphate acyltransferase converts LPA into phosphatidic acid (1,2-diacyl-sn-glycerol 3-phosphate) by esterifying an acyl-group to the sn-2 position of the glycerol backbone. Next, magnesium-dependent phosphatidate phosphatase catalyzes the conversion of phosphatidic acid into diacylglycerol. Last, the enzyme diacylglycerol O-acyltransferase synthesizes triacylglycerol from diacylglycerol and a fatty acyl-CoA.